Microbial metabolism in diverse environments - Salinisphaera sp. LB1 (part 2 of 2)
KEGG pathway saln01120
Organism: Salinisphaera sp. LB1 (Prokaryotes > Bacteria > other Gammaproteobacteria > Salinisphaera)
The steps and any description are KEGG's general ones. This genome's genes are matched to them by orthology.

[Further reactions]
* Formate <=> CO2. Formate + NAD+ <=> H+ + CO2 + NADH (R00519, EC 1.17.1.9). Catalysed by formate dehydrogenase major subunit: SALB1_1719, SALB1_1724; formate dehydrogenase iron-sulfur subunit: SALB1_1718; formate dehydrogenase subunit delta: SALB1_1720; formate dehydrogenase subunit gamma: SALB1_1717.
* 4-Hydroxybenzoate <=> 3,4-Dihydroxybenzoate. 4-Hydroxybenzoate + Oxygen + NADPH + H+ <=> 3,4-Dihydroxybenzoate + NADP+ + H2O (R01298, EC 1.14.13.2). Catalysed by p-hydroxybenzoate 3-monooxygenase: SALB1_1086.
* Formaldehyde <=> Formate. Formaldehyde + NAD+ + H2O <=> Formate + NADH + H+ (R00604, EC 1.2.1.46). Catalysed by glutathione-independent formaldehyde dehydrogenase: SALB1_0920.
* Formaldehyde <=> S-(Hydroxymethyl)glutathione. Glutathione + Formaldehyde <=> S-(Hydroxymethyl)glutathione (R06982, EC 4.4.1.22). Catalysed by S-(hydroxymethyl)glutathione synthase: SALB1_1489.
* S-(Hydroxymethyl)glutathione <=> S-Formylglutathione. S-(Hydroxymethyl)glutathione + NAD+ <=> S-Formylglutathione + NADH + H+ (R06983, EC 1.1.1.284). Catalysed by S-(hydroxymethyl)glutathione dehydrogenase / alcohol dehydrogenase: SALB1_1388.
* S-Formylglutathione <=> Formate. S-Formylglutathione + H2O <=> Formate + Glutathione (R00527, EC 3.1.2.12). Catalysed by S-formylglutathione hydrolase: SALB1_1389.
* D-Gluconic acid <=> 6-Phospho-D-gluconate. ATP + D-Gluconic acid <=> ADP + 6-Phospho-D-gluconate (R01737, EC 2.7.1.12). Catalysed by gluconokinase: SALB1_2574.
* D-Gluconic acid <=> 2-Keto-D-gluconic acid. D-Gluconic acid + NADP+ <=> 2-Keto-D-gluconic acid + NADPH + H+ (R01739, EC 1.1.1.215). Catalysed by glyoxylate/hydroxypyruvate/2-ketogluconate reductase: SALB1_1137.
* 2-Keto-D-gluconic acid <=> 6-Phospho-2-dehydro-D-gluconate. ATP + 2-Keto-D-gluconic acid <=> ADP + 6-Phospho-2-dehydro-D-gluconate (R02658, EC 2.7.1.13). Catalysed by dehydrogluconokinase: SALB1_0693.
* L-Aspartate 4-semialdehyde <=> (2S,4S)-4-Hydroxy-2,3,4,5-tetrahydrodipicolinate. L-Aspartate 4-semialdehyde + Pyruvate <=> (2S,4S)-4-Hydroxy-2,3,4,5-tetrahydrodipicolinate + H2O (R10147, EC 4.3.3.7). Catalysed by 4-hydroxy-tetrahydrodipicolinate synthase: SALB1_0836, SALB1_3353.
* L-2,4-Diaminobutanoate <=> 1,3-Diaminopropane. L-2,4-Diaminobutanoate <=> 1,3-Diaminopropane + CO2 (R07650, EC 4.1.1.86). Catalysed by L-2,4-diaminobutyrate decarboxylase: SALB1_3683.
* Ectoine <=> 5-Hydroxyectoine. Ectoine + 2-Oxoglutarate + Oxygen <=> 5-Hydroxyectoine + Succinate + CO2 (R08050, EC 1.14.11.55). Catalysed by ectoine hydroxylase: SALB1_2995.
* Pimeloyl-CoA <=> 6-Carboxyhex-2-enoyl-CoA. Pimeloyl-CoA + NAD+ <=> 6-Carboxyhex-2-enoyl-CoA + NADH + H+ (R05311, EC 1.3.1.62). Catalysed by pimeloyl-CoA dehydrogenase large subunit: SALB1_2697; pimeloyl-CoA dehydrogenase small subunit: SALB1_2698.
* 3-Hydroxypimeloyl-CoA <=> 3-Oxopimeloyl-CoA. 3-Hydroxypimeloyl-CoA + NAD+ <=> 3-Oxopimeloyl-CoA + NADH + H+ (R05305, EC 1.1.1.35). Catalysed by 3-hydroxyacyl-CoA dehydrogenase / enoyl-CoA hydratase / 3-hydroxybutyryl-CoA epimerase / enoyl-CoA isomerase: SALB1_2452; 3-hydroxyacyl-CoA dehydrogenase: SALB1_2696.
* 3-Oxopimeloyl-CoA <=> Glutaryl-CoA. 3-Oxopimeloyl-CoA + CoA <=> Glutaryl-CoA + Acetyl-CoA (R05586, EC 2.3.1.16). Catalysed by acetyl-CoA acyltransferase: SALB1_2453.
* (S)-Allantoin <=> Allantoate. (S)-Allantoin + H2O <=> Allantoate (R02425, EC 3.5.2.5). Catalysed by allantoinase: SALB1_0856.
* Urea <=> HCO3- + Ammonia. Urea + 2 H2O <=> HCO3- + 2 Ammonia (R13420, EC 3.5.1.5). Catalysed by urease subunit alpha: SALB1_0509; urease subunit beta: SALB1_0510; urease subunit gamma: SALB1_0511.
* Ammonia <=> L-Glutamine. ATP + L-Glutamate + Ammonia <=> ADP + Orthophosphate + L-Glutamine (R00253, EC 6.3.1.2). Catalysed by glutamine synthetase: SALB1_1378, SALB1_1439, SALB1_1854.
* (S)-Ureidoglycine <=> (S)-Ureidoglycolate. (S)-Ureidoglycine + H2O <=> (S)-Ureidoglycolate + Ammonia (R05554, EC 3.5.3.26). Catalysed by (S)-ureidoglycine aminohydrolase: SALB1_0858.
* (S)-Allantoin <=> (R)(-)-Allantoin (R03925, EC 5.1.99.3). Catalysed by allantoin racemase: SALB1_0853, SALB1_2509.
* Acrylic acid <=> Propenoyl-CoA. Acetyl-CoA + Acrylic acid <=> Acetate + Propenoyl-CoA (R05509, EC 2.8.3.12). Catalysed by glutaconate CoA-transferase, subunit A: SALB1_1076; glutaconate CoA-transferase, subunit B: SALB1_1077.
* Acrylic acid <=> Acrylamide. Acrylic acid + Ammonia <=> Acrylamide + H2O (R05551, EC 3.5.1.4). Catalysed by amidase: SALB1_2714, SALB1_3592.
* 3'-Phosphoadenylyl sulfate <=> Adenylyl sulfate. 3'-Phosphoadenylyl sulfate + H2O <=> Adenylyl sulfate + Orthophosphate (R00508, EC 3.1.3.7). Catalysed by 3'(2'), 5'-bisphosphate nucleotidase: SALB1_0439.
* O-Succinyl-L-homoserine + Hydrogen sulfide <=> L-Homocysteine + Succinate (R01288, EC 2.5.1.-). Catalysed by O-succinylhomoserine sulfhydrylase: SALB1_3247.
* Hydrogen sulfide <=> Polysulfide. n Hydrogen sulfide + n Quinone <=> Polysulfide + n Hydroquinone (R10152, EC 1.8.5.4). Catalysed by sulfide:quinone oxidoreductase: SALB1_2375.
* Thiosulfate <=> Sulfite. Thiosulfate + Cyanide ion <=> Sulfite + Thiocyanate (R01931, EC 2.8.1.1). Catalysed by thiosulfate/3-mercaptopyruvate sulfurtransferase: SALB1_1992, SALB1_3441.
* Parapyruvate <=> Pyruvate. Parapyruvate <=> 2 Pyruvate (R00008, EC 4.1.3.17). Catalysed by 4-hydroxy-4-methyl-2-oxoglutarate aldolase: SALB1_0065.
* Carbamoyl phosphate <=> Ammonia + CO2. ATP + Ammonia + HCO3- <=> ADP + Carbamoyl phosphate + H2O (R00150, EC 2.7.2.2). Catalysed by carbamate kinase: SALB1_2976.
* D-Glucose 1-phosphate <=> UDP-glucose. UTP + D-Glucose 1-phosphate <=> Diphosphate + UDP-glucose (R00289, EC 2.7.7.9). Catalysed by UTP--glucose-1-phosphate uridylyltransferase: SALB1_2923.
* UDP-glucose <=> UDP-glucuronate. UDP-glucose + H2O + 2 NAD+ <=> UDP-glucuronate + 2 NADH + 2 H+ (R00286, EC 1.1.1.22). Catalysed by UDPglucose 6-dehydrogenase: SALB1_3706.
* 4-Carboxy-4-hydroxy-2-oxoadipate <=> Pyruvate + Oxaloacetate. 4-Carboxy-4-hydroxy-2-oxoadipate <=> Oxaloacetate + Pyruvate (R00350, EC 4.1.3.17). Catalysed by 4-hydroxy-4-methyl-2-oxoglutarate aldolase: SALB1_0065.
* Ethanol <=> Acetaldehyde. Ethanol + NADP+ <=> Acetaldehyde + NADPH + H+ (R00746, EC 1.1.1.2). Catalysed by alcohol dehydrogenase (NADP+): SALB1_0750.
* Ethanol <=> Acetaldehyde. Ethanol + NAD+ <=> Acetaldehyde + NADH + H+ (R00754, EC 1.1.1.1). Catalysed by S-(hydroxymethyl)glutathione dehydrogenase / alcohol dehydrogenase: SALB1_1388; alcohol dehydrogenase, propanol-preferring: SALB1_2191, SALB1_2987, SALB1_2988; alcohol / (R,R)-butanediol / aldehyde dehydrogenase: SALB1_3006.
* D-Fructose 1-phosphate <=> Glycerone phosphate. D-Fructose 1-phosphate <=> Glycerone phosphate + D-Glyceraldehyde (R02568, EC 4.1.2.13). Catalysed by fructose-bisphosphate aldolase, class I: SALB1_2827.
* alpha-D-Glucose <=> beta-D-Glucose (R01602, EC 5.1.3.3). Catalysed by aldose 1-epimerase: SALB1_2571, SALB1_2578.
* D-Glucono-1,5-lactone <=> D-Gluconic acid. D-Glucono-1,5-lactone + H2O <=> D-Gluconic acid (R01519, EC 3.1.1.17). Catalysed by gluconolactonase: SALB1_0164.
* beta-D-Glucose <=> beta-D-Glucose 6-phosphate. ATP + beta-D-Glucose <=> ADP + beta-D-Glucose 6-phosphate (R01600, EC 2.7.1.2). Catalysed by glucokinase: SALB1_2474.
* alpha-D-Glucose <=> alpha-D-Glucose 6-phosphate. ATP + alpha-D-Glucose <=> ADP + alpha-D-Glucose 6-phosphate (R01786, EC 2.7.1.2). Catalysed by glucokinase: SALB1_2474.
* D-Glucose 1-phosphate <=> alpha-D-Glucose 6-phosphate (R00959, EC 5.4.2.2). Catalysed by phosphomannomutase / phosphoglucomutase: SALB1_1397.
* myo-Inositol <=> 2,4,6/3,5-Pentahydroxycyclohexanone. myo-Inositol + NAD+ <=> 2,4,6/3,5-Pentahydroxycyclohexanone + NADH + H+ (R01183, EC 1.1.1.18). Catalysed by myo-inositol 2-dehydrogenase / D-chiro-inositol 1-dehydrogenase: SALB1_3659, SALB1_3669, SALB1_3670.
* 2,4,6/3,5-Pentahydroxycyclohexanone <=> 3D-3,5/4-Trihydroxycyclohexane-1,2-dione. 2,4,6/3,5-Pentahydroxycyclohexanone <=> 3D-3,5/4-Trihydroxycyclohexane-1,2-dione + H2O (R02782, EC 4.2.1.44). Catalysed by inosose dehydratase: SALB1_3664, SALB1_3666.
* 3D-3,5/4-Trihydroxycyclohexane-1,2-dione <=> 5-Deoxy-D-glucuronate. 3D-3,5/4-Trihydroxycyclohexane-1,2-dione + H2O <=> 5-Deoxy-D-glucuronate (R08603, EC 3.7.1.22). Catalysed by 3D-(3,5/4)-trihydroxycyclohexane-1,2-dione acylhydrolase (decyclizing): SALB1_3667.
* 5-Deoxy-D-glucuronate <=> 2-Deoxy-5-keto-D-gluconic acid (R08503, EC 5.3.1.30). Catalysed by 5-deoxy-glucuronate isomerase: SALB1_3674.
* 2-Deoxy-5-keto-D-gluconic acid <=> 2-Deoxy-5-keto-D-gluconic acid 6-phosphate. 2-Deoxy-5-keto-D-gluconic acid + ATP <=> 2-Deoxy-5-keto-D-gluconic acid 6-phosphate + ADP (R05661, EC 2.7.1.92). Catalysed by 5-dehydro-2-deoxygluconokinase: SALB1_3668.
* Benzoyl phosphate <=> Benzoate. Benzoyl phosphate + H2O <=> Benzoate + Orthophosphate (R01421, EC 3.6.1.7). Catalysed by acylphosphatase: SALB1_0973.
* Pyridoxine <=> Pyridoxal. Pyridoxine + NADP+ <=> Pyridoxal + NADPH + H+ (R01708, EC 1.1.1.65). Catalysed by pyridoxine 4-dehydrogenase: SALB1_1180.
* Pyridoxamine <=> Pyridoxal. Pyridoxamine + H2O + Oxygen <=> Pyridoxal + Ammonia + Hydrogen peroxide (R01710, EC 1.4.3.5). Catalysed by pyridoxamine 5'-phosphate oxidase: SALB1_1190, SALB1_1462.
* Pyridoxine <=> Pyridoxal. Pyridoxine + Oxygen <=> Pyridoxal + Hydrogen peroxide (R01711, EC 1.4.3.5). Catalysed by pyridoxamine 5'-phosphate oxidase: SALB1_1190, SALB1_1462.
* L-Homoserine <=> O-Phospho-L-homoserine. ATP + L-Homoserine <=> ADP + O-Phospho-L-homoserine (R01771, EC 2.7.1.39). Catalysed by homoserine kinase type II: SALB1_0524.
* O-Phospho-L-homoserine <=> L-Threonine. O-Phospho-L-homoserine + H2O <=> L-Threonine + Orthophosphate (R01466, EC 4.2.3.1). Catalysed by threonine synthase: SALB1_2870.
* L-Threonine <=> Glycine. L-Threonine <=> Glycine + Acetaldehyde (R00751, EC 4.1.2.48). Catalysed by threonine aldolase: SALB1_1036.
* L-Homoserine <=> L-Aspartate 4-semialdehyde. L-Homoserine + NAD+ <=> L-Aspartate 4-semialdehyde + NADH + H+ (R01773, EC 1.1.1.3). Catalysed by homoserine dehydrogenase: SALB1_2869.
* L-Homoserine <=> L-Aspartate 4-semialdehyde. L-Homoserine + NADP+ <=> L-Aspartate 4-semialdehyde + NADPH + H+ (R01775, EC 1.1.1.3). Catalysed by homoserine dehydrogenase: SALB1_2869.
* L-Homoserine <=> O-Succinyl-L-homoserine. Succinyl-CoA + L-Homoserine <=> CoA + O-Succinyl-L-homoserine (R01777, EC 2.3.1.46). Catalysed by homoserine O-acetyltransferase/O-succinyltransferase: SALB1_0135.
* L-Rhamnulose <=> L-Rhamnulose 1-phosphate. ATP + L-Rhamnulose <=> ADP + L-Rhamnulose 1-phosphate (R03014, EC 2.7.1.5). Catalysed by rhamnulokinase: SALB1_1152.
* (S)-Lactaldehyde <=> (S)-Lactate. (S)-Lactaldehyde + NAD+ + H2O <=> (S)-Lactate + NADH + H+ (R01446, EC 1.2.1.22). Catalysed by lactaldehyde dehydrogenase / glycolaldehyde dehydrogenase: SALB1_2838.
* (S)-Lactate <=> Pyruvate. (S)-Lactate + NAD+ <=> Pyruvate + NADH + H+ (R00703, EC 1.1.1.27). Catalysed by L-lactate dehydrogenase: SALB1_1562.
* L-Rhamnofuranose <=> L-Rhamnono-1,4-lactone. L-Rhamnofuranose + NAD+ <=> L-Rhamnono-1,4-lactone + NADH + H+ (R03942, EC 1.1.1.173). Catalysed by L-rhamnose 1-dehydrogenase: SALB1_2836.
* L-Rhamnonate <=> 2-Dehydro-3-deoxy-L-rhamnonate. L-Rhamnonate <=> 2-Dehydro-3-deoxy-L-rhamnonate + H2O (R03774, EC 4.2.1.90). Catalysed by L-rhamnonate dehydratase: SALB1_2833.
* 2,4-Diketo-3-deoxy-L-fuconate <=> (S)-Lactate. 2,4-Diketo-3-deoxy-L-fuconate + H2O <=> (S)-Lactate + Pyruvate (R10691, EC 3.7.1.26). Catalysed by 2,4-didehydro-3-deoxy-L-rhamnonate hydrolase: SALB1_1051.
* epsilon-Caprolactone <=> 6-Hydroxyhexanoic acid. epsilon-Caprolactone + H2O <=> 6-Hydroxyhexanoic acid (R03751, EC 3.1.1.17). Catalysed by gluconolactonase: SALB1_0164.
* N-Succinyl-LL-2,6-diaminoheptanedioate <=> LL-2,6-Diaminoheptanedioate. N-Succinyl-LL-2,6-diaminoheptanedioate + H2O <=> Succinate + LL-2,6-Diaminoheptanedioate (R02734, EC 3.5.1.18). Catalysed by succinyl-diaminopimelate desuccinylase: SALB1_2829.
* LL-2,6-Diaminoheptanedioate <=> meso-2,6-Diaminoheptanedioate (R02735, EC 5.1.1.7). Catalysed by diaminopimelate epimerase: SALB1_1580.
* meso-2,6-Diaminoheptanedioate <=> L-Lysine. meso-2,6-Diaminoheptanedioate <=> L-Lysine + CO2 (R00451, EC 4.1.1.20). Catalysed by diaminopimelate decarboxylase: SALB1_1391.
* 4-Hydroxy-3-methoxy-benzaldehyde <=> Vanillate. 4-Hydroxy-3-methoxy-benzaldehyde + NAD+ + H2O <=> Vanillate + NADH + H+ (R05699, EC 1.2.1.67). Catalysed by vanillin dehydrogenase: SALB1_1072.
* Vanillate <=> 3,4-Dihydroxybenzoate. Vanillate + Oxygen + NADH + H+ <=> 3,4-Dihydroxybenzoate + NAD+ + H2O + Formaldehyde (R05274, EC 1.14.13.82). Catalysed by vanillate monooxygenase: SALB1_1089; vanillate monooxygenase ferredoxin subunit: SALB1_1091.
* L-Fuculose 1-phosphate <=> (S)-Lactaldehyde + Glycerone phosphate. L-Fuculose 1-phosphate <=> Glycerone phosphate + (S)-Lactaldehyde (R02262, EC 4.1.2.17). Catalysed by L-fuculose-phosphate aldolase: SALB1_1153.
* D-Fructose <=> D-Fructose 1-phosphate. Protein N(pi)-phospho-L-histidine + D-Fructose <=> Protein histidine + D-Fructose 1-phosphate (R03232, EC 2.7.1.202). Catalysed by fructose PTS system EIIBC or EIIC component: SALB1_0768.
* 2-Carboxy-2,5-dihydro-5-oxofuran-2-acetate <=> 3-Carboxy-cis,cis-muconate (R03307, EC 5.5.1.2). Catalysed by 3-carboxy-cis,cis-muconate cycloisomerase: SALB1_1075.
* 2-Carboxy-2,5-dihydro-5-oxofuran-2-acetate <=> 2-Oxo-2,3-dihydrofuran-5-acetate. 2-Carboxy-2,5-dihydro-5-oxofuran-2-acetate <=> 2-Oxo-2,3-dihydrofuran-5-acetate + CO2 (R03470, EC 4.1.1.44). Catalysed by 3-oxoadipate enol-lactonase / 4-carboxymuconolactone decarboxylase: SALB1_1080.
* D-Allose 6-phosphate <=> D-Allulose 6-phosphate (R09030, EC 5.3.1.6). Catalysed by ribose 5-phosphate isomerase B: SALB1_1909.
* 3-Hydroxy-3-(4-methylpent-3-en-1-yl)glutaryl-CoA <=> 7-Methyl-3-oxo-6-octenoyl-CoA. 3-Hydroxy-3-(4-methylpent-3-en-1-yl)glutaryl-CoA <=> 7-Methyl-3-oxo-6-octenoyl-CoA + Acetate (R08090, EC 4.1.3.4). Catalysed by hydroxymethylglutaryl-CoA lyase: SALB1_2504.
* 7-Methyl-3-oxo-6-octenoyl-CoA <=> 5-Methylhex-4-enoyl-CoA + Acetyl-CoA. 7-Methyl-3-oxo-6-octenoyl-CoA + CoA <=> 5-Methylhex-4-enoyl-CoA + Acetyl-CoA (R08091, EC 2.3.1.16). Catalysed by acetyl-CoA acyltransferase: SALB1_2453.
* (2E)-5-Methylhexa-2,4-dienoyl-CoA <=> 3-Hydroxy-5-methylhex-4-enoyl-CoA. (2E)-5-Methylhexa-2,4-dienoyl-CoA + H2O <=> 3-Hydroxy-5-methylhex-4-enoyl-CoA (R08093, EC 4.2.1.17). Catalysed by 3-hydroxyacyl-CoA dehydrogenase / enoyl-CoA hydratase / 3-hydroxybutyryl-CoA epimerase / enoyl-CoA isomerase: SALB1_2452.
* 3-Hydroxy-5-methylhex-4-enoyl-CoA <=> 5-Methyl-3-oxo-4-hexenoyl-CoA. 3-Hydroxy-5-methylhex-4-enoyl-CoA + NAD+ <=> 5-Methyl-3-oxo-4-hexenoyl-CoA + NADH + H+ (R08094, EC 1.1.1.35). Catalysed by 3-hydroxyacyl-CoA dehydrogenase / enoyl-CoA hydratase / 3-hydroxybutyryl-CoA epimerase / enoyl-CoA isomerase: SALB1_2452.
* 5-Methyl-3-oxo-4-hexenoyl-CoA <=> 3-Methylcrotonyl-CoA. 5-Methyl-3-oxo-4-hexenoyl-CoA + CoA <=> 3-Methylcrotonyl-CoA + Acetyl-CoA (R08095, EC 2.3.1.16). Catalysed by acetyl-CoA acyltransferase: SALB1_2453.
* O-Phospho-L-serine <=> 3-Phosphonooxypyruvate. O-Phospho-L-serine + 2-Oxoglutarate <=> 3-Phosphonooxypyruvate + L-Glutamate (R04173, EC 2.6.1.52). Catalysed by phosphoserine aminotransferase: SALB1_1762, SALB1_3369.
* 2,3,4,5-Tetrahydrodipicolinate <=> (2S,4S)-4-Hydroxy-2,3,4,5-tetrahydrodipicolinate. 2,3,4,5-Tetrahydrodipicolinate + NAD+ + H2O <=> (2S,4S)-4-Hydroxy-2,3,4,5-tetrahydrodipicolinate + NADH + H+ (R04198, EC 1.17.1.8). Catalysed by 4-hydroxy-tetrahydrodipicolinate reductase: SALB1_3425.
* 2,3,4,5-Tetrahydrodipicolinate <=> (2S,4S)-4-Hydroxy-2,3,4,5-tetrahydrodipicolinate. 2,3,4,5-Tetrahydrodipicolinate + NADP+ + H2O <=> (2S,4S)-4-Hydroxy-2,3,4,5-tetrahydrodipicolinate + NADPH + H+ (R04199, EC 1.17.1.8). Catalysed by 4-hydroxy-tetrahydrodipicolinate reductase: SALB1_3425.
* Protoanemonin <=> cis-Acetylacrylate. Protoanemonin + H2O <=> cis-Acetylacrylate (R05510, EC 3.1.1.45). Catalysed by carboxymethylenebutenolidase: SALB1_0500, SALB1_1127.
* 2-Pyrone-4,6-dicarboxylate <=> (1E)-4-Oxobut-1-ene-1,2,4-tricarboxylate. 2-Pyrone-4,6-dicarboxylate + H2O <=> (1E)-4-Oxobut-1-ene-1,2,4-tricarboxylate (R04277, EC 3.1.1.57). Catalysed by 2-pyrone-4,6-dicarboxylate lactonase: SALB1_0063.
* 2,3,4,5-Tetrahydrodipicolinate <=> N-Succinyl-2-L-amino-6-oxoheptanedioate. Succinyl-CoA + 2,3,4,5-Tetrahydrodipicolinate + H2O <=> CoA + N-Succinyl-2-L-amino-6-oxoheptanedioate (R04365, EC 2.3.1.117). Catalysed by 2,3,4,5-tetrahydropyridine-2,6-dicarboxylate N-succinyltransferase: SALB1_2831.
* N-Succinyl-LL-2,6-diaminoheptanedioate <=> N-Succinyl-2-L-amino-6-oxoheptanedioate. N-Succinyl-LL-2,6-diaminoheptanedioate + 2-Oxoglutarate <=> N-Succinyl-2-L-amino-6-oxoheptanedioate + L-Glutamate (R04475, EC 2.6.1.17). Catalysed by acetylornithine/N-succinyldiaminopimelate aminotransferase: SALB1_0832.
* (1E,3E)-4-Hydroxybuta-1,3-diene-1,2,4-tricarboxylate <=> (1E)-4-Oxobut-1-ene-1,2,4-tricarboxylate. (1E)-4-Oxobut-1-ene-1,2,4-tricarboxylate <=> (1E,3E)-4-Hydroxybuta-1,3-diene-1,2,4-tricarboxylate (R07839, EC 5.3.2.8). Catalysed by 4-oxalomesaconate tautomerase: SALB1_0066.
* cis-4-Carboxymethylenebut-2-en-4-olide <=> 2-Maleylacetate. cis-4-Carboxymethylenebut-2-en-4-olide + H2O <=> 2-Maleylacetate (R03893, EC 3.1.1.45). Catalysed by carboxymethylenebutenolidase: SALB1_0500, SALB1_1127.
* 1,2-Dichloroethane <=> 2-Chloroethanol. 1,2-Dichloroethane + H2O <=> 2-Chloroethanol + Hydrochloric acid (R05284, EC 3.8.1.5). Catalysed by haloalkane dehalogenase: SALB1_1196, SALB1_1651.
* Chloroacetaldehyde <=> Chloroacetic acid. Chloroacetaldehyde + NAD+ + H2O <=> Chloroacetic acid + NADH + H+ (R05286, EC 1.2.1.3). Catalysed by aldehyde dehydrogenase (NAD+): SALB1_0840, SALB1_1965.
* Chloroacetic acid <=> Glycolate. Chloroacetic acid + H2O <=> Glycolate + Hydrochloric acid (R05287, EC 3.8.1.2). Catalysed by 2-haloacid dehalogenase: SALB1_0844, SALB1_3303.
* trans-1,3-Dichloropropene <=> trans-3-Chloro-2-propene-1-ol. trans-1,3-Dichloropropene + H2O <=> trans-3-Chloro-2-propene-1-ol + Hydrochloric acid (R05367, EC 3.8.1.5). Catalysed by haloalkane dehalogenase: SALB1_1196, SALB1_1651.
* trans-3-Chloro-2-propene-1-ol <=> trans-3-Chloroallyl aldehyde. trans-3-Chloro-2-propene-1-ol + NAD+ <=> trans-3-Chloroallyl aldehyde + NADH + H+ (R05233, EC 1.1.1.1). Catalysed by S-(hydroxymethyl)glutathione dehydrogenase / alcohol dehydrogenase: SALB1_1388; alcohol dehydrogenase, propanol-preferring: SALB1_2191, SALB1_2987, SALB1_2988.
* trans-3-Chloroallyl aldehyde <=> trans-3-Chloroacrylic acid. trans-3-Chloroallyl aldehyde + H2O <=> trans-3-Chloroacrylic acid + 2 H+ (R05237, EC 1.2.1.3). Catalysed by aldehyde dehydrogenase (NAD+): SALB1_0840, SALB1_1965.
* cis-1,3-Dichloropropene <=> cis-3-Chloro-2-propene-1-ol. cis-1,3-Dichloropropene + H2O <=> cis-3-Chloro-2-propene-1-ol + Hydrochloric acid (R05368, EC 3.8.1.5). Catalysed by haloalkane dehalogenase: SALB1_1196, SALB1_1651.
* cis-3-Chloro-2-propene-1-ol <=> cis-3-Chloroallyl aldehyde. cis-3-Chloro-2-propene-1-ol + NAD+ <=> cis-3-Chloroallyl aldehyde + NADH + H+ (R05234, EC 1.1.1.1). Catalysed by S-(hydroxymethyl)glutathione dehydrogenase / alcohol dehydrogenase: SALB1_1388; alcohol dehydrogenase, propanol-preferring: SALB1_2191, SALB1_2987, SALB1_2988.
* cis-3-Chloroallyl aldehyde <=> cis-3-Chloroacrylic acid. cis-3-Chloroallyl aldehyde + H2O <=> cis-3-Chloroacrylic acid + 2 H+ (R05238, EC 1.2.1.3). Catalysed by aldehyde dehydrogenase (NAD+): SALB1_0840, SALB1_1965.
* 1,3,4,6-Tetrachloro-1,4-cyclohexadiene <=> 2,4,5-Trichloro-2,5-cyclohexadiene-1-ol. 1,3,4,6-Tetrachloro-1,4-cyclohexadiene + H2O <=> 2,4,5-Trichloro-2,5-cyclohexadiene-1-ol + Hydrochloric acid (R05369, EC 3.8.1.5). Catalysed by haloalkane dehalogenase: SALB1_1196, SALB1_1651.
* 2,4,5-Trichloro-2,5-cyclohexadiene-1-ol <=> 2,5-Dichloro-2,5-cyclohexadiene-1,4-diol. 2,4,5-Trichloro-2,5-cyclohexadiene-1-ol + H2O <=> 2,5-Dichloro-2,5-cyclohexadiene-1,4-diol + Hydrochloric acid (R05370, EC 3.8.1.5). Catalysed by haloalkane dehalogenase: SALB1_1196, SALB1_1651.
* Phenylacetaldehyde <=> Phenylacetic acid. Phenylacetaldehyde + NAD+ + H2O <=> Phenylacetic acid + NADH + H+ (R02536, EC 1.2.1.39). Catalysed by phenylacetaldehyde dehydrogenase: SALB1_2595.
* Benzoylacetyl-CoA <=> Benzoyl-CoA. Benzoylacetyl-CoA + CoA <=> Benzoyl-CoA + Acetyl-CoA (R05506, EC 2.3.1.16). Catalysed by acetyl-CoA acyltransferase: SALB1_2453.
* Phenylpropanoate <=> cis-3-(Carboxy-ethyl)-3,5-cyclo-hexadiene-1,2-diol. Phenylpropanoate + Oxygen + NADH + H+ <=> cis-3-(Carboxy-ethyl)-3,5-cyclo-hexadiene-1,2-diol + NAD+ (R06782, EC 1.14.12.19). Catalysed by 3-phenylpropionate/trans-cinnamate dioxygenase ferredoxin component: SALB1_2874, SALB1_3716.
* cis-2-Chloro-4-carboxymethylenebut-2-en-1,4-olide <=> 2-Chloromaleylacetate. cis-2-Chloro-4-carboxymethylenebut-2-en-1,4-olide + H2O <=> 2-Chloromaleylacetate (R05511, EC 3.1.1.45). Catalysed by carboxymethylenebutenolidase: SALB1_0500, SALB1_1127.
* trans-4-Carboxymethylenebut-2-en-4-olide <=> 2-Maleylacetate. trans-4-Carboxymethylenebut-2-en-4-olide + H2O <=> 2-Maleylacetate (R06838, EC 3.1.1.45). Catalysed by carboxymethylenebutenolidase: SALB1_0500, SALB1_1127.
* Urea-1-carboxylate <=> CO2. Urea-1-carboxylate + H2O <=> 2 CO2 + 2 Ammonia (R00005, EC 3.5.1.54). Catalysed by allophanate hydrolase: SALB1_0444.
* Biuret <=> Urea-1-carboxylate. Biuret + H2O <=> Urea-1-carboxylate + Ammonia (R05563, EC 3.5.1.84). Catalysed by biuret amidohydrolase: SALB1_0448.
* D-Mannonate <=> 2-Dehydro-3-deoxy-D-gluconate. D-Mannonate <=> 2-Dehydro-3-deoxy-D-gluconate + H2O (R05606, EC 4.2.1.8). Catalysed by mannonate dehydratase: SALB1_0690.
* N-Cyclohexylformamide <=> Cyclohexyl isocyanide. N-Cyclohexylformamide <=> Cyclohexyl isocyanide + H2O (R05771, EC 4.2.1.103). Catalysed by cyclohexyl-isocyanide hydratase: SALB1_2907.
* 2,5-Dichloro-carboxymethylenebut-2-en-4-olide <=> 2,5-Dichloro-4-oxohex-2-enedioate. 2,5-Dichloro-carboxymethylenebut-2-en-4-olide + H2O <=> 2,5-Dichloro-4-oxohex-2-enedioate (R06835, EC 3.1.1.45). Catalysed by carboxymethylenebutenolidase: SALB1_0500, SALB1_1127.
* 1-Hydroxymethylnaphthalene <=> 1-Naphthaldehyde. 1-Hydroxymethylnaphthalene + NAD+ <=> 1-Naphthaldehyde + NADH + H+ (R06917, EC 1.1.1.1). Catalysed by S-(hydroxymethyl)glutathione dehydrogenase / alcohol dehydrogenase: SALB1_1388; alcohol dehydrogenase, propanol-preferring: SALB1_2191, SALB1_2987, SALB1_2988.
* (2-Naphthyl)methanol <=> 2-Naphthaldehyde. (2-Naphthyl)methanol + NAD+ <=> 2-Naphthaldehyde + NADH + H+ (R06927, EC 1.1.1.1). Catalysed by S-(hydroxymethyl)glutathione dehydrogenase / alcohol dehydrogenase: SALB1_1388; alcohol dehydrogenase, propanol-preferring: SALB1_2191, SALB1_2987, SALB1_2988.
* 2-Phenylacetamide <=> Phenylacetic acid. 2-Phenylacetamide + H2O <=> Phenylacetic acid + Ammonia (R02540, EC 3.5.1.4). Catalysed by amidase: SALB1_2714, SALB1_3592.
* beta-1,2,3,4,5,6-Hexachlorocyclohexane <=> beta-2,3,4,5,6-Pentachlorocyclohexanol. beta-1,2,3,4,5,6-Hexachlorocyclohexane + H2O <=> beta-2,3,4,5,6-Pentachlorocyclohexanol + Hydrochloric acid (R07669, EC 3.8.1.5). Catalysed by haloalkane dehalogenase: SALB1_1196, SALB1_1651.
* beta-2,3,4,5,6-Pentachlorocyclohexanol <=> beta-2,3,5,6-Tetrachloro-1,4-cyclohexanediol. beta-2,3,4,5,6-Pentachlorocyclohexanol + H2O <=> beta-2,3,5,6-Tetrachloro-1,4-cyclohexanediol + Hydrochloric acid (R07670, EC 3.8.1.5). Catalysed by haloalkane dehalogenase: SALB1_1196, SALB1_1651.
* Benzamide <=> Benzoate. Benzamide + H2O <=> Benzoate + Ammonia (R05590, EC 3.5.1.4). Catalysed by amidase: SALB1_2714, SALB1_3592.
* Trinitrotoluene <=> 4-Hydroxylamino-2,6-dinitrotoluene. Trinitrotoluene + 2 NADPH + 2 H+ <=> 4-Hydroxylamino-2,6-dinitrotoluene + 2 NADP+ + H2O (R08014, EC 1.-.-.-). Catalysed by N-ethylmaleimide reductase: SALB1_0504.
* Trinitrotoluene <=> 4-Hydroxylamino-2,6-dinitrotoluene. Trinitrotoluene + 2 NADH + 2 H+ <=> 4-Hydroxylamino-2,6-dinitrotoluene + 2 NAD+ + H2O (R08017, EC 1.-.-.-). Catalysed by N-ethylmaleimide reductase: SALB1_0504.
* Trinitrotoluene <=> 2-Hydroxylamino-4,6-dinitrotoluene. Trinitrotoluene + 2 NADH + 2 H+ <=> 2-Hydroxylamino-4,6-dinitrotoluene + 2 NAD+ + H2O (R08042, EC 1.-.-.-). Catalysed by N-ethylmaleimide reductase: SALB1_0504.
* Links (R)-(+)-Citronellal and Citronellate. (R)-(+)-Citronellal + NAD+ + H2O <=> Citronellate + NADH + H+ (R08087, EC 1.2.1.-). Catalysed by citronellol/citronellal dehydrogenase: SALB1_0872.
* Citronellate <=> Citronellyl-CoA. Citronellate + CoA + ATP <=> Citronellyl-CoA + AMP + Diphosphate (R08088, EC 6.2.1.-). Catalysed by citronellyl-CoA synthetase: SALB1_1781.
* Links (S)-(-)-Citronellal and Citronellate. (S)-(-)-Citronellal + NAD+ + H2O <=> Citronellate + NADH + H+ (R08096, EC 1.2.1.-). Catalysed by citronellol/citronellal dehydrogenase: SALB1_0872.
* 5-Fluoromuconolactone <=> 2-Maleylacetate. 5-Fluoromuconolactone + H2O <=> 2-Maleylacetate + Hydrofluoric acid (R08120, EC 3.1.1.45). Catalysed by carboxymethylenebutenolidase: SALB1_0500, SALB1_1127.
* 4-Fluoromuconolactone <=> 2-Maleylacetate. 4-Fluoromuconolactone + H2O <=> 2-Maleylacetate + Hydrofluoric acid (R08121, EC 3.1.1.45). Catalysed by carboxymethylenebutenolidase: SALB1_0500, SALB1_1127.
* L-Fucose <=> L-Fucono-1,5-lactone. L-Fucose + NAD+ <=> L-Fucono-1,5-lactone + NADH + H+ (R08926, EC 1.1.1.122). Catalysed by D-threo-aldose 1-dehydrogenase: SALB1_2489.
* L-Fucono-1,5-lactone <=> L-Fuconate. L-Fucono-1,5-lactone + H2O <=> L-Fuconate (R10689, EC 3.1.1.120). Catalysed by L-fucono-1,5-lactonase: SALB1_1053.
* L-Fuconate <=> 2-Dehydro-3-deoxy-L-fuconate. L-Fuconate <=> 2-Dehydro-3-deoxy-L-fuconate + H2O (R03688, EC 4.2.1.68). Catalysed by L-fuconate dehydratase: SALB1_1052.
* 2-Dehydro-3-deoxy-L-fuconate <=> 2,4-Diketo-3-deoxy-L-fuconate. 2-Dehydro-3-deoxy-L-fuconate + NAD+ <=> 2,4-Diketo-3-deoxy-L-fuconate + NADH + H+ (R10690, EC 1.1.1.434). Catalysed by 2-dehydro-3-deoxy-L-fuconate 4-dehydrogenase: SALB1_1050.
* 2,3,5-Trichlorodienelactone <=> 2,3,5-Trichloromaleylacetate. 2,3,5-Trichlorodienelactone + H2O <=> 2,3,5-Trichloromaleylacetate (R09136, EC 3.1.1.45). Catalysed by carboxymethylenebutenolidase: SALB1_0500, SALB1_1127.
* 3-Chloro-2-methyldienelactone <=> 3-Chloro-2-methylmaleylacetate. 3-Chloro-2-methyldienelactone + H2O <=> 3-Chloro-2-methylmaleylacetate (R09220, EC 3.1.1.45). Catalysed by carboxymethylenebutenolidase: SALB1_0500, SALB1_1127.
* 2-Chloro-5-methyl-cis-dienelactone <=> 2-Chloro-5-methylmaleylacetate. 2-Chloro-5-methyl-cis-dienelactone + H2O <=> 2-Chloro-5-methylmaleylacetate (R09222, EC 3.1.1.45). Catalysed by carboxymethylenebutenolidase: SALB1_0500, SALB1_1127.
* 1D-chiro-Inositol <=> 1-Keto-D-chiro-inositol. 1D-chiro-Inositol + NAD+ <=> 1-Keto-D-chiro-inositol + NADH + H+ (R09951, EC 1.1.1.369). Catalysed by myo-inositol 2-dehydrogenase / D-chiro-inositol 1-dehydrogenase: SALB1_3659, SALB1_3669, SALB1_3670.
* Links beta-Citronellol and (R)-(+)-Citronellal. beta-Citronellol + NAD+ <=> (R)-(+)-Citronellal + NADH + H+ (R10125, EC 1.1.1.-). Catalysed by citronellol/citronellal dehydrogenase: SALB1_0872.
* Links (-)-Citronellol and (S)-(-)-Citronellal. (-)-Citronellol + NAD+ <=> (S)-(-)-Citronellal + NADH + H+ (R10126, EC 1.1.1.-). Catalysed by citronellol/citronellal dehydrogenase: SALB1_0872.
* L-Rhamnose <=> L-Rhamnono-1,4-lactone. L-Rhamnose + NADP+ <=> L-Rhamnono-1,4-lactone + NADPH + H+ (R10788, EC 1.1.1.377, 1.1.1.378). Catalysed by L-rhamnose 1-dehydrogenase: SALB1_2836.
* L-Rhamnose <=> L-Rhamnono-1,4-lactone. L-Rhamnose + NAD+ <=> L-Rhamnono-1,4-lactone + NADH + H+ (R10995, EC 1.1.1.378). Catalysed by L-rhamnose 1-dehydrogenase: SALB1_2836.
* Oxamate <=> Ammonia + Oxalate. Oxamate + H2O <=> Oxalate + Ammonia (R11617, EC 3.5.1.126). Catalysed by oxamate amidohydrolase: SALB1_0333, SALB1_2635.
* beta-L-Fucopyranose <=> L-Fucono-1,5-lactone. beta-L-Fucopyranose + NADP+ <=> L-Fucono-1,5-lactone + NADPH + H+ (R13105, EC 1.1.1.435). Catalysed by L-fucose dehydrogenase: SALB1_1054.
* D-erythro-3-Hydroxyaspartate <=> Iminoaspartate. D-erythro-3-Hydroxyaspartate <=> Iminoaspartate + H2O (R13464, EC 4.2.1.184). Catalysed by (3S)-3-hydroxy-D-aspartate dehydratase: SALB1_2548.
* 3,24-Dioxocholest-4-en-26-oyl-CoA <=> 3-Oxochol-4-en-24-oyl-CoA. 3,24-Dioxocholest-4-en-26-oyl-CoA + CoA <=> 3-Oxochol-4-en-24-oyl-CoA + Propanoyl-CoA (R13467, EC 2.3.1.16). Catalysed by acetyl-CoA acyltransferase: SALB1_2453.
* 3,22-Dioxochol-4-en-24-oyl-CoA <=> 3-Oxopregnene-20-carboxyl-CoA. 3,22-Dioxochol-4-en-24-oyl-CoA + CoA <=> 3-Oxopregnene-20-carboxyl-CoA + Acetyl-CoA (R13471, EC 2.3.1.16). Catalysed by acetyl-CoA acyltransferase: SALB1_2453.
* 3-[(3aS,4S,5R,7aS)-5-Hydroxy-7a-methyl-1-oxooctahydro-1H-inden-4-yl]-3-oxopropanoyl-CoA <=> (3aS,4S,5R,7aS)-5-Hydroxy-7a-methyl-1-oxooctahydro-1H-indene-4-carboxyl-CoA + Acetyl-CoA. 3-[(3aS,4S,5R,7aS)-5-Hydroxy-7a-methyl-1-oxooctahydro-1H-inden-4-yl]-3-oxopropanoyl-CoA + CoA <=> (3aS,4S,5R,7aS)-5-Hydroxy-7a-methyl-1-oxooctahydro-1H-indene-4-carboxyl-CoA + Acetyl-CoA (R13479, EC 2.3.1.16). Catalysed by acetyl-CoA acyltransferase: SALB1_2453.
* 9-Carboxy-6-methyl-3,7-dioxononanoyl-CoA <=> 7-Carboxy-4-methyl-5-oxoheptanoyl-CoA. 9-Carboxy-6-methyl-3,7-dioxononanoyl-CoA + CoA <=> 7-Carboxy-4-methyl-5-oxoheptanoyl-CoA + Acetyl-CoA (R13483, EC 2.3.1.16). Catalysed by acetyl-CoA acyltransferase: SALB1_2453.
* Guanidine <=> Carboxyguanidine. ATP + Guanidine + HCO3- <=> ADP + Orthophosphate + Carboxyguanidine (R13626, EC 6.3.4.26). Catalysed by urea/guanidine carboxylase: SALB1_0445.
* Carboxyguanidine <=> Urea-1-carboxylate. Carboxyguanidine + H2O <=> Urea-1-carboxylate + Ammonia (R13628, EC 3.5.1.140). Catalysed by carboxyguanidine deiminase: SALB1_0447; carboxyguanidine deiminase: SALB1_0446.

[Other genes on the map]
* SALB1_1322: Fucose operon fucU protein [K02431; EC 5.1.3.29]
* SALB1_1964: Methylisocitrate lyase [K03417; EC 4.1.3.30]
* SALB1_1097: 4-hydroxycinnamoyl CoA hydratase/lyase (Enoyl-CoA hydratase/lyase) [K18383; EC 4.1.2.61]

[Modules complete in this genome]
* Ectoine biosynthesis, aspartate => ectoine (M00033)
* Pentose phosphate pathway (Pentose phosphate cycle) (M00004)
* Pentose phosphate pathway, oxidative phase, glucose-6P => ribulose-5P (M00006)
* Pentose phosphate pathway, non-oxidative phase, fructose-6P => ribose-5P (M00007)
* Entner-Doudoroff pathway, glucose-6P => glyceraldehyde-3P + pyruvate (M00008)
* Assimilatory sulfate reduction, sulfate => H2S (M00176)
* Phosphate acetyltransferase-acetate kinase pathway, acetyl-CoA => acetate (M00579)
* CAM (Crassulacean acid metabolism), dark (M00168)
* Methylcitrate cycle (M00982)
